Glycerophospholipid metabolism in Mycoplasmoides pneumoniae M2592
Subsystem of 1280940.3 (emmamglass/PATHGENN), a genome-scale metabolic model of Mycoplasmoides pneumoniae M2592. It holds 5 reactions and 5 genes.
The model file names no subsystems; reactions are grouped by the subsystem or pathway that their identifiers have in BiGG, VMH, KEGG or MetaCyc, so a group may be only a fragment of its pathway.
The model names genes by KEGG entries, such as mpm:MPNA5660. These are probably homologs, not this organism's own genes.

1. Glycerophosphodiester phosphodiesterase (Glycerophosphoethanolamine), EC 3.1.4.2, 3.1.4.46
   Glycerophosphoethanolamine + H2O => Aminoethanol + H+ + Glycerol-3-phosphate  (cytosol)
   Genes: mpm:MPNA5660 or mpn:MPN420

2. CDPdiacylglycerol:sn-glycerol-3-phosphate 3-phosphatidyltransferase, EC 2.7.8.5
   Glycerol-3-phosphate + CDP-diacylglycerol <=> CMP + Phosphatidylglycerophosphate + H+  (cytosol)
   Genes: mpm:MPNA2530

3. RXN-6841, EC 1.1.5.3, 1.1.99.5
   FAD + Glycerol-3-phosphate <=> FADH2 + Glycerone-phosphate  (cytosol)
   Genes: mpm:MPNA0510

4. Sn-Glycero-3-Phosphocholine Glycerophosphohydrolase, EC 3.1.4.2, 3.1.4.46
   Glycerophosphocholine + H2O => Choline + H+ + Glycerol-3-phosphate  (cytosol)
   Genes: mpm:MPNA5660 or mpn:MPN420

5. CTP:phosphatidate cytidyltransferase, EC 2.7.7.41
   CTP + 1,2-diacyl-sn-glycerol 3-phosphate <=> PPi + CDP-diacylglycerol  (cytosol)
   Genes: mpm:MPNA6370